C5-Branched dibasic acid metabolism in Methylibium petroleiphilum (strain PM1)
Subsystem of Path2Models BMID000000140793, a genome-scale metabolic model of Methylibium petroleiphilum (strain PM1). It holds 7 reactions and 14 genes.
The model assigns no subsystems; reactions are grouped by the KEGG pathway of their KEGG reaction, so a group may be only a fragment of its pathway. Arrows are two-way because the pipeline did not curate directions.

reaction | equation | compartment | EC | gene rule | PMID
MNXR15483_i: R03898 | H2O + citraconate(2-) <=> D-erythro-3-methylmalate(2-) | intracellular | 4.2.1.35 | Mpe_A2163 or Mpe_A2164 | -
MNXR14719_i: (2R,3S)-3-methylmalate:NAD+ oxidoreductase | NADH(2-) + CO(2) + 2-oxobutanoate <=> D-erythro-3-methylmalate(2-) + NAD(+) | intracellular | 1.1.1.85, 1.1.1.n5 | Mpe_A2162 | -
MNXR7636_i: (R)-2-Methylmalate hydro-lyase | H2O + citraconate(2-) <=> D-citramalate(2-) | intracellular | 4.2.1.35 | Mpe_A2163 or Mpe_A2164 | -
MNXR392_i: pyruvate:pyruvate acetaldehydetransferase (decarboxylating) | H(+) + 2 pyruvate <=> CO(2) + 2-acetyllactate | intracellular | 2.2.1.6, 4.1.3.18 | Mpe_A1557 or Mpe_A2104 or Mpe_A2105 or Mpe_B0544 or MetaCyc_GHBE_4443_MONOMER or MetaCyc_GHBE_1579_MONOMER or MetaCyc_GHBE_2130_MONOMER or MetaCyc_GHBE_2131_MONOMER | -
MNXR3139_i: Itaconate:CoA ligase (ADP-forming) | CoA + itaconate(2-) + ATP <=> itaconyl-CoA(5-) + ADP + phosphate | intracellular | 6.2.1.5 | Mpe_A0071 or Mpe_A0072 | -
MNXR14704_i: L-erythro-3-Methylmalyl-CoA glyoxylate-lyase (propanoyl-CoA-forming) | glyoxylate + propionyl-CoA(4-) <=> (2R,3S)-β-methylmalyl-CoA | intracellular | 4.1.3.24 | Mpe_A3254 | -
MNXR1173_i: (3S)-citramalyl-CoA pyruvate-lyase (acetyl-CoA-forming) | acetyl-CoA(4-) + pyruvate <=> (3S)-citramalyl-CoA(5-) | intracellular | 4.1.3.22, 4.1.3.24, 4.1.3.25 | Mpe_A3254 | -